1796635.16 (emmamglass/ProbioticsAndWomensHealth): Vitamin B6 metabolism
Organism: Longicatena caecimuris
9 reactions and 6 genes.
The model file names no subsystems; reactions are grouped by the subsystem or pathway that their identifiers have in BiGG, VMH, KEGG or MetaCyc, so a group may be only a fragment of its pathway.
The model names genes by KEGG entries, such as ciu:G4D55_16130. These are probably homologs, not this organism's own genes.

reaction | equation | compartment | EC | gene rule | PMID
rxn03446_c: O-Phospho-4-hydroxy-L-threonine phospho-lyase (adding water) | 4-(Phosphonooxy)-threonine + H2O → 4-Hydroxy-L-threonine + Phosphate | cytosol | 4.2.3.1 | ciu:G4D55_16130 | -
rxn38693_c: 1.4.3.5 (Plastidal) | Pyridoxine phosphate + O2 → Pyridoxal phosphate + H2O2 | cytosol | 1.4.3.5 | abae:CL176_07285 or clj:CLJU_c32260 | -
rxn31960_c: 1.4.3.5 (Plastidal) | Pyridoxamine phosphate + H2O + O2 → NH3 + Pyridoxal phosphate + H2O2 | cytosol | 1.4.3.5 | abae:CL176_07285 or clj:CLJU_c32260 | -
rxn01252_c: Pyridoxine:oxygen oxidoreductase (deaminating) | Pyridoxol + O2 → Pyridoxal + H2O2 | cytosol | 1.1.3.12, 1.4.3.5 | abae:CL176_07285 or clj:CLJU_c32260 | -
rxn38275_c: PYRIDOXINE-4-DEHYDROGENASE-RXN | NADP + Pyridoxol ⇌ NADPH + H+ + Pyridoxal | cytosol | 1.1.1.65 | aca:ACP_2521 | -
rxn01251_c: Pyridoxamine:oxygen oxidoreductase (deaminating) | PM + H2O + O2 → NH3 + H2O2 + Pyridoxal | cytosol | 1.4.3.5 | abae:CL176_07285 or clj:CLJU_c32260 | -
rxn03445_c: O-Phospho-4-hydroxy-L-threonine:2-oxoglutarate aminotransferase | 4-(Phosphonooxy)-threonine + 2-Oxoglutarate ⇌ 2-Oxo-3-hydroxy-4-phosphobutanoate + L-Glutamate | cytosol | 2.6.1.52 | ciu:G4D55_14965 | -
rxn03951_c: NAD-dependent threonine 4-phosphate dehydrogenase | NAD + 4-(Phosphonooxy)-threonine ⇌ 2-Amino-3-oxo-4-phosphonooxybutyrate + NADH + H+ | cytosol | 1.1.1.262 | rhj:HZY79_12550 | -
rxn05116_c: rxn05116 | H+ + 2-Amino-3-oxo-4-phosphonooxybutyrate → 3-Amino-2-oxopropyl phosphate + CO2 | cytosol | - | rhj:HZY79_12550 | -

Genes: ciu:G4D55_16130, abae:CL176_07285, clj:CLJU_c32260, aca:ACP_2521, ciu:G4D55_14965, rhj:HZY79_12550